Glycerolipid metabolism in an organism or community that the file does not name
Subsystem of SRR9220011.asm1 (Gibbons-Lab/2021_microbiome_course_data), a genome-scale metabolic model of an organism or community that the file does not name. It holds 3 reactions and 10 genes.
The model file names no subsystems; reactions are grouped by the subsystem or pathway that their identifiers have in BiGG, VMH, KEGG or MetaCyc, so a group may be only a fragment of its pathway.

1. Alcohol dehydrogenase  glycerol  NADP (ALCD19y), EC 1.1.1.2, 1.1.1.21, 1.1.1.372, 1.1.1.72
   D-Glyceraldehyde + H+ + NADPH <-> Glycerol + NADP+  (cytosol)
   Genes: k141_132_14 or k141_207_24 or k141_224_28 or k141_241_11 or k141_58_79 or k141_61_5

2. Dihydroxyacetone kinase (DHAK), EC 2.7.1.29
   ATP + Dihydroxyacetone -> ADP + Dihydroxyacetone phosphate + H+  (cytosol)
   Genes: k141_145_1 or k141_189_16

3. D-Glyceraldehyde dehydrogenase (GLYALDDr), EC 1.2.1.3
   D-Glyceraldehyde + H2O + NAD+ -> (R)-Glycerate + 2 H+ + NADH  (cytosol)
   Genes: k141_241_13 or k141_274_51

Genes: k141_132_14, k141_207_24, k141_224_28, k141_241_11, k141_58_79, k141_61_5, k141_145_1, k141_189_16, k141_241_13, k141_274_51